Lactobacillus salivarius strain KLF003 (Tjmoutinho/Lactobacillus): Primary bile acid biosynthesis
Organism: Ligilactobacillus salivarius
8 reactions and 4 genes.
The model file names no subsystems; reactions are grouped by the subsystem or pathway that their identifiers have in BiGG, VMH, KEGG or MetaCyc, so a group may be only a fragment of its pathway.

reaction | equation | compartment | EC | gene rule | PMID
rxn02796_c: chenodeoxycholoyltaurine amidohydrolase | H2O + Taurochenodeoxycholate ⇌ Taurine + Chenodiol | cytosol | 3.5.1.24, 3.5.1.74 | 1624__SBML_DOTXSBML_DOT__peg_._1604 or 1624__SBML_DOTXSBML_DOT__peg_._169 | -
rxn02015_c: Taurocholate amidohydrolase | H2O + Taurocholate ⇌ Taurine + Cholate | cytosol | 3.5.1.24 | 1624__SBML_DOTXSBML_DOT__peg_._1604 or 1624__SBML_DOTXSBML_DOT__peg_._169 | -
rxn04068_c: Glycocholate amidohydrolase | H2O + Glycocholate ⇌ Glycine + Cholate | cytosol | 3.5.1.24 | 1624__SBML_DOTXSBML_DOT__peg_._1604 or 1624__SBML_DOTXSBML_DOT__peg_._169 | -
rxn02795_c: Glycochenodeoxycholate amidohydrolase | H2O + Glycochenodeoxycholate ⇌ Glycine + Chenodiol | cytosol | 3.5.1.24 | 1624__SBML_DOTXSBML_DOT__peg_._1604 or 1624__SBML_DOTXSBML_DOT__peg_._169 | -
rxn02639_c: 3alpha,7alpha,12alpha-trihydroxy-5beta-cholanoyl-CoA:propanoyl-CoA C-acyltransferase | Propionyl-CoA + Choloyl-CoA ⇌ CoA + 3alpha,7alpha,12alpha-Trihydroxy-5beta-24-oxocholestanoyl-CoA | cytosol | 2.3.1.176 | 1624__SBML_DOTXSBML_DOT__peg_._172 | -
rxn03289_c: 3alpha,7alpha,12alpha,24-tetrahydroxy-5beta-cholestanoyl-CoA:NAD+ oxidoreductase | NAD + 3alpha,7alpha,12alpha,24-Tetrahydroxy-5beta-cholestanoyl-CoA ⇌ NADH + H+ + 3alpha,7alpha,12alpha-Trihydroxy-5beta-24-oxocholestanoyl-CoA | cytosol | 1.1.1.35 | 1624__SBML_DOTXSBML_DOT__peg_._2035 | -
rxn03287_c: 3alpha,7alpha,24-trihydroxy-5beta-cholestanoyl-CoA:NAD+ oxidoreductase | NAD + 3alpha,7alpha,24-Trihydroxy-5beta-cholestanoyl-CoA ⇌ NADH + H+ + 3alpha,7alpha-Dihydroxy-5beta-24-oxocholestanoyl-CoA | cytosol | 1.1.1.35 | 1624__SBML_DOTXSBML_DOT__peg_._2035 | -
rxn14138_c: Propanoyl-CoA:acetyl-CoA C-acyltransferase | Propionyl-CoA + Chenodeoxycholoyl-CoA ⇌ CoA + 3alpha,7alpha-Dihydroxy-5beta-24-oxocholestanoyl-CoA | cytosol | 2.3.1.176 | 1624__SBML_DOTXSBML_DOT__peg_._172 | -